Transport, Inner Membrane in Methanosarcina barkeri str. Fusaro
Subsystem of bigg_iAF692-sbml3 (dengxiao01/model_contorl), a genome-scale metabolic model of Methanosarcina barkeri str. Fusaro. It holds 7 reactions and 5 genes.
The model file names no subsystems; reactions are grouped by the subsystem or pathway that their identifiers have in BiGG, VMH, KEGG or MetaCyc, so a group may be only a fragment of its pathway.

reaction | equation | compartment | EC | gene rule | PMID
mnxr101267c2c3 | PMF [extracellular region] + L-lysine [cytoplasm] <-> PMF [cytoplasm] + L-lysine [extracellular region] | several | - | Mbar_A3244 or Mbar_A2583 | -
mnxr151629c2c3 | PMF [extracellular region] + 4-hydroxyphenylacetate [extracellular region] <-> PMF [cytoplasm] + 4-hydroxyphenylacetate [cytoplasm] | several | - | - | -
mnxr95426c2c3 | PMF [extracellular region] + (R)-acetoin [extracellular region] <-> PMF [cytoplasm] + (R)-acetoin [cytoplasm] | several | - | - | -
mnxr95429c2c3 | PMF [extracellular region] + acetate [extracellular region] <-> PMF [cytoplasm] + acetate [cytoplasm] | several | - | - | -
mnxr97975c2c3 | PMF [extracellular region] + ethanolamine [extracellular region] <-> PMF [cytoplasm] + ethanolamine [cytoplasm] | several | - | Mbar_A0848 or Mbar_A0847 | -
mnxr96952c3c2 | ATP [cytoplasm] + Cu(2+) [extracellular region] + H2O [cytoplasm] -> H(+) [cytoplasm] + ADP [cytoplasm] + Cu(2+) [cytoplasm] + phosphate [cytoplasm] | several | 3.6.3.4 | Mbar_A0708 | -
Boundary reactions, extracellular region, leaves the system: Mn(2+).

Genes: Mbar_A3244, Mbar_A2583, Mbar_A0708, Mbar_A0848, Mbar_A0847